1496.1556.PATRIC.KEGGprot.bhi (csbl/cdifficile_diet_interactions): Tryptophan metabolism
Organism: an organism or community that the file does not name
10 reactions and 11 genes.
The model file names no subsystems; reactions are grouped by the subsystem or pathway that their identifiers have in BiGG, VMH, KEGG or MetaCyc, so a group may be only a fragment of its pathway.
Identifiers like cdf:CD630_22060 are KEGG genes, often of other species, which seem to stand in for this genome's matching genes.

reaction | equation | compartment | EC | gene rule | PMID
rxn33432_c: 5-Hydroxyindoleacetaldehyde:NAD+ oxidoreductase | 5-Hydroxyindoleacetaldehyde + H2O + NAD <-> 5-Hydroxyindoleacetate + NADH + 2 H+ | cytosol | 1.2.1.3 | cdf:CD630_22060 | -
rxn31901_c: Indole-3-acetaldehyde:NAD+ oxidoreductase | Indoleacetaldehyde + H2O + NAD <-> Indoleacetate + NADH + 2 H+ | cytosol | 1.2.1.3 | cdf:CD630_22060 | -
rxn38356_c: 3-Indoleacetonitrile aminohydrolase | 3-Indoleacetonitrile + 2 H2O <-> NH3 + Indoleacetate | cytosol | 3.5.5.1 | lrs:PX52LOC_04805 or cdf:CD630_28420 | -
rxn11962_c: Hydorogen-peroxide:hydrogen-peroxide oxidoreductase | 2 3-Hydroxyanthranilate + 4 O2 -> 2 O2- + Cinnavalininate + 2 H2O2 + 2 H+ | cytosol | 1.11.1.21, 1.11.1.6 | rsa:RSal33209_0845 | -
rxn02743_c: 2-Aminomuconate Aminohydrolase | o-Aminomuconate + H2O -> 4-Oxalocrotonate + NH3 | cytosol | 3.5.99.5 | sufl:FIL70_14010 or mau:Micau_4936 | -
rxn34212_c: Arylformamidase | N-Formylkynurenine + H2O <-> L-Kynurenine + Formate + H+ | cytosol | 3.5.1.9 | pdc:CDIF630_02175 | -
rxn03362_c: Aryl-formylamine amidohydrolase | 5-Hydroxy-N-formylkynurenine + H2O <-> 5-Hydroxykynurenine + Formate + H+ | cytosol | 3.5.1.9 | pdc:CDIF630_02175 | -
rxn00729_c: N-Formylanthranilate amidohydrolase | Formylanthranilate + H2O <-> Formate + H+ + Anthranilate | cytosol | 3.5.1.9 | pdc:CDIF630_02175 | -
rxn38702_c: Indole Acetamide Hydrolase | Indole-3-acetamide + H2O -> NH3 + Indoleacetate | cytosol | 3.5.1.4 | fbt:D770_25305 or lagg:B0E33_10030 | -
rxn02084_c: Acetyl-CoA:aralkylamine N-acetyltransferase | Serotonin + Acetyl-CoA -> N-Acetylserotonin + CoA + H+ | cytosol | 2.3.1.87 | pprf:DPRO_3122 or mhor:MSHOH_3193 | -

Genes: cdf:CD630_22060, rsa:RSal33209_0845, lrs:PX52LOC_04805, cdf:CD630_28420, sufl:FIL70_14010, mau:Micau_4936, pdc:CDIF630_02175, fbt:D770_25305, lagg:B0E33_10030, pprf:DPRO_3122, mhor:MSHOH_3193